Lactobacillus reuteri strain 480_44 (Tjmoutinho/Lactobacillus): Lysine biosynthesis
Organism: Limosilactobacillus reuteri
7 reactions and 4 genes.
The model file names no subsystems; reactions are grouped by the subsystem or pathway that their identifiers have in BiGG, VMH, KEGG or MetaCyc, so a group may be only a fragment of its pathway.

reaction | equation | compartment | EC | gene rule | PMID
rxn01972_c: N6-Acetyl-LL-2,6-diaminoheptanedioate amidohydrolase | H2O + N-acetyl-LL-2,6-diaminopimelate <-> Acetate + LL-2,6-Diaminopimelate | cytosol | 3.5.1.47 | 1598_._259_._peg_._792 | -
rxn01974_c: LL-2,6-Diaminoheptanedioate 2-epimerase | LL-2,6-Diaminopimelate <-> meso-2,6-Diaminopimelate | cytosol | 5.1.1.7 | 1598_._259_._peg_._788 | -
rxn00313_c: meso-2,6-diaminoheptanedioate carboxy-lyase (L-lysine-forming) | H+ + meso-2,6-Diaminopimelate <-> CO2 + L-Lysine | cytosol | 4.1.1.20 | 1598_._259_._peg_._790 | -
rxn02011_c: UDP-N-acetylmuramoyl-L-alanyl-D-glutamate:(L)-meso-2,6-diaminoheptanedioate gamma-ligase (ADP-forming) | ATP + meso-2,6-Diaminopimelate + UDP-N-acetylmuramoyl-L-alanyl-D-glutamate -> ADP + Phosphate + H+ + UDP-N-acetylmuramoyl-L-alanyl-D-gamma-glutamyl-meso-2-6-diaminopimelate | cytosol | 6.3.2.13 | - | -
rxn03164_c: UDP-N-acetylmuramoyl-L-alanyl-D-glutamyl-meso-2,6-diaminoheptanedioate:D-alanyl-D-alanine ligase(ADP-forming) | ATP + Ala-Ala + UDP-N-acetylmuramoyl-L-alanyl-D-gamma-glutamyl-meso-2-6-diaminopimelate -> ADP + Phosphate + H+ + UDP-N-acetylmuramoyl-L-alanyl-D-glutamyl-6-carboxy-L-lysyl-D-alanyl- D-alanine | cytosol | 6.3.2.10, 6.3.2.15 | - | -
rxn03012_c: rxn03012 | L-2-Amino-6-oxopimelate -> H2O + H+ + tetrahydrodipicolinate | cytosol | 3.5.99.- | - | -
rxn03030_c: Acetyl-CoA:L-2,3,4,5-tetrahydrodipicolinate N2-acetyltransferase | H2O + Acetyl-CoA + tetrahydrodipicolinate <-> CoA + L-2-Acetamido-6-oxopimelate | cytosol | 2.3.1.89 | 1598_._259_._peg_._791 | -